Alanine, aspartate and glutamate metabolism - Campylobacter jejuni subsp. jejuni 81-176
KEGG pathway cjj00250
Organism: Campylobacter jejuni subsp. jejuni 81-176 (Prokaryotes > Bacteria > Campylobacterota > Campylobacter)
Derived from the reference map by orthology, which does not show that the pathway is active here.
Class: Metabolism > Amino acid metabolism

[Reactions]
- L-Glutamate <=> Ammonia + 2-Oxoglutarate. L-Glutamate + NADP+ + H2O <=> 2-Oxoglutarate + Ammonia + NADPH + H+ (R00248, EC 1.4.1.13). Catalysed by glutamate synthase (NADPH) large chain: gltB (CJJ81176_0033); glutamate synthase (NADPH) small chain: gltD (CJJ81176_0035).
- L-Glutamine + 2-Oxoglutarate => L-Glutamate. 2 L-Glutamate + NADP+ <=> L-Glutamine + 2-Oxoglutarate + NADPH + H+ (R00114, EC 1.4.1.13). Catalysed by glutamate synthase (NADPH) large chain: gltB; glutamate synthase (NADPH) small chain: gltD.
- L-Glutamate => L-Glutamine. ATP + L-Glutamate + Ammonia <=> ADP + Orthophosphate + L-Glutamine (R00253, EC 6.3.1.2). Catalysed by glutamine synthetase: glnA (CJJ81176_0722).
- L-Glutamine => Ammonia + L-Glutamate. L-Glutamine + H2O <=> L-Glutamate + Ammonia (R00256, EC 3.5.1.2, 6.3.5.5). Catalysed by carbamoyl-phosphate synthase large subunit: carB (CJJ81176_0305); carbamoyl-phosphate synthase small subunit: carA (CJJ81176_1486); phosphoribosylformylglycinamidine synthase subunit PurQ / glutaminase: purQ (CJJ81176_0542).
- L-Glutamine => Carbamoyl phosphate. 2 ATP + L-Glutamine + HCO3- + H2O <=> 2 ADP + Orthophosphate + L-Glutamate + Carbamoyl phosphate (R00575, EC 6.3.5.5). Catalysed by carbamoyl-phosphate synthase large subunit: carB; carbamoyl-phosphate synthase small subunit: carA.
- L-Glutamine => D-Glucosamine 6-phosphate. L-Glutamine + D-Fructose 6-phosphate <=> L-Glutamate + D-Glucosamine 6-phosphate (R00768, EC 2.6.1.16). Catalysed by glutamine---fructose-6-phosphate transaminase (isomerizing): glmS (CJJ81176_1368).
- L-Glutamine => 5-Phosphoribosylamine. 5-Phosphoribosylamine + Diphosphate + L-Glutamate <=> L-Glutamine + 5-Phospho-alpha-D-ribose 1-diphosphate + H2O (R01072, EC 2.4.2.14). Catalysed by amidophosphoribosyltransferase: purF (CJJ81176_0227).
- (S)-1-Pyrroline-5-carboxylate <=> L-Glutamate. (S)-1-Pyrroline-5-carboxylate + NAD+ + 2 H2O <=> L-Glutamate + NADH + H+ (R00707, EC 1.2.1.88). Catalysed by RHH-type transcriptional regulator, proline utilization regulon repressor / proline dehydrogenase / delta 1-pyrroline-5-carboxylate dehydrogenase: CJJ81176_1495.
- (S)-1-Pyrroline-5-carboxylate <=> L-Glutamate. (S)-1-Pyrroline-5-carboxylate + NADP+ + 2 H2O <=> L-Glutamate + NADPH + H+ (R00708, EC 1.2.1.88). Catalysed by RHH-type transcriptional regulator, proline utilization regulon repressor / proline dehydrogenase / delta 1-pyrroline-5-carboxylate dehydrogenase: CJJ81176_1495.
- L-Aspartate <=> Oxaloacetate. L-Aspartate + 2-Oxoglutarate <=> Oxaloacetate + L-Glutamate (R00355, EC 2.6.1.1). Catalysed by aspartate aminotransferase: aspC (CJJ81176_0783).
- L-Asparagine => L-Aspartate. L-Asparagine + H2O <=> L-Aspartate + Ammonia (R00485, EC 3.5.1.1). Catalysed by L-asparaginase: ansA (CJJ81176_0056).
- L-Aspartate => Fumarate. L-Aspartate <=> Fumarate + Ammonia (R00490, EC 4.3.1.1). Catalysed by aspartate ammonia-lyase: aspA (CJJ81176_0122).
- L-Aspartate <=> D-Aspartate (R00491, EC 5.1.1.13). Catalysed by aspartate racemase: CJJ81176_0120.
- L-Aspartate => N6-(1,2-Dicarboxyethyl)-AMP. GTP + IMP + L-Aspartate <=> GDP + Orthophosphate + N6-(1,2-Dicarboxyethyl)-AMP (R01135, EC 6.3.4.4). Catalysed by adenylosuccinate synthase: purA (CJJ81176_1490).
- N6-(1,2-Dicarboxyethyl)-AMP => Fumarate. N6-(1,2-Dicarboxyethyl)-AMP <=> Fumarate + AMP (R01083, EC 4.3.2.2). Catalysed by adenylosuccinate lyase: purB-1 (CJJ81176_0050).
- L-Aspartate => N-Carbamoyl-L-aspartate. Carbamoyl phosphate + L-Aspartate <=> Orthophosphate + N-Carbamoyl-L-aspartate (R01397, EC 2.1.3.2). Catalysed by aspartate carbamoyltransferase catalytic subunit: pyrB (CJJ81176_1116).
- L-Aspartate => N-(L-Arginino)succinate. ATP + L-Citrulline + L-Aspartate <=> AMP + Diphosphate + N-(L-Arginino)succinate (R01954, EC 6.3.4.5). Catalysed by argininosuccinate synthase: argG (CJJ81176_0692).
- N-(L-Arginino)succinate => Fumarate. N-(L-Arginino)succinate <=> Fumarate + L-Arginine (R01086, EC 4.3.2.1). Catalysed by argininosuccinate lyase: argH (CJJ81176_0938).
